One subsystem of 1003201.3 (emmamglass/ProbioticsAndWomensHealth), a genome-scale metabolic model of Rickettsia typhi str. TH1527: 4 reactions and 6 genes.
The model file names no subsystems; reactions are grouped by the subsystem or pathway that their identifiers have in BiGG, VMH, KEGG or MetaCyc, so a group may be only a fragment of its pathway.
Gene identifiers with a prefix, such as colw:A3Q33_18170, appear to be sequence matches in KEGG and can belong to other species.

1. Nad+ Oxidoreductase, EC 1.17.1.9, 1.2.1.2
   NAD + Formate -> NADH + CO2  (cytosol)
   Genes: colw:A3Q33_18170

2. Aminomethyltransferase, EC 1.4.4.2, 1.8.1.4, 2.1.2.10
   NAD + Glycine + Tetrahydrofolate <-> NADH + CO2 + NH3 + 5-10-Methylenetetrahydrofolate  (cytosol)
   Genes: rty:RT0447 or nge:Natgr_2446 or rty:RT0792

3. (R)-3-Hydroxybutanoyl-CoA:NADP+ oxidoreductase, EC 1.1.1.36
   (R)-3-Hydroxybutanoyl-CoA + NADP <-> NADPH + H+ + Acetoacetyl-CoA  (cytosol)
   Genes: rty:RT0095

4. (S)-2-Hydroxy-Acid Oxidase, EC 1.1.3.15
   Glycolate + O2 -> H2O2 + Glyoxalate  (cytosol)
   Genes: brn:D1F64_04250

Genes: colw:A3Q33_18170, rty:RT0447, nge:Natgr_2446, rty:RT0792, rty:RT0095, brn:D1F64_04250

Subsystem: Glyoxylate and dicarboxylate metabolism